AGORA2 Enterococcus faecium 7430166 3: Lysine metabolism
Organism: Enterococcus faecium 7430166 3
7 reactions and 6 genes.

reaction | equation | compartment | EC | gene rule | PMID
4HTHDS: 4-hydroxy-tetrahydrodipicolinate synthase | L-Aspartate 4-semialdehyde + Pyruvate <=> 4-hydroxy-tetrahydrodipicolinate + H2O + H+ | cytosol | - | 1157424.3.2288.peg | -
4HTHDR: 4-hydroxy-tetrahydrodipicolinate reductase | 4-hydroxy-tetrahydrodipicolinate + H+ + NADH <=> H2O + NAD+ + 2,3,4,5-Tetrahydrodipicolinate | cytosol | - | 1157424.3.2287.peg | -
26DAPLLATi: L,L-diaminopimelate aminotransferase (irreversible) | L-glutamate + H2O + H+ + 2,3,4,5-Tetrahydrodipicolinate => LL-2,6-Diaminoheptanedioate + 2-Oxoglutarate | cytosol | - | 1157424.3.2286.peg | -
DAPE: diaminopimelate epimerase | LL-2,6-Diaminoheptanedioate <=> meso-2,6-Diaminoheptanedioate | cytosol | 5.1.1.7 | SEO_RS14265 | -
ACEDIPIT: Acetyl-L,L-diaminopimelate aminotransferase | 2-Oxoglutarate + N6-Acetyl-LL-2,6-diaminoheptanedioate <=> N Acetyl L 2 amino 6 oxopimelate + L-glutamate | cytosol | 2.6.1.- | 1157424.3.2283.peg | -
DAPDAi: N-acetyl-L,L-diaminopimelate deacetylase irreversible | H2O + N6-Acetyl-LL-2,6-diaminoheptanedioate => LL-2,6-Diaminoheptanedioate + Acetate | cytosol | - | 1157424.3.2289_17.peg | -
LYSDC: lysine decarboxylase | H+ + L-lysine => 1,5-Diaminopentane + CO2 | cytosol | 4.1.1.18 | - | -

Genes: 1157424.3.2286.peg, 1157424.3.2287.peg, 1157424.3.2288.peg, 1157424.3.2283.peg, 1157424.3.2289_17.peg, SEO_RS14265